A KEGG organism pathway
Organism: Nostoc sp. PCC 7120 (Prokaryotes > Bacteria > Cyanobacteriota > Nostoc)
Projected from a reference pathway through KEGG orthologs, so not all of it need apply to this organism.

Genes
  asl2047: hypothetical protein [K03666]
  all0328: anthranilate synthetase alpha-subunit [K01657; EC 4.1.3.27]
  trpG (all0269): anthranilate synthase component II [K01658; EC 4.1.3.27]
  aroF (all0574): phospho-2-dehydro-3-deoxyheptonate aldolase [K01626; EC 2.5.1.54]
  alr0299: periplasmic polyamine-binding protein of ABC transporter [K02055]
  alr1334: permease protein of ABC transporter [K02053]
  alr2535: branched-chain amino-acid ABC transport system periplasmic binding protein [K01999]
  alr2536: permease protein of branched-chain amino acid ABC transporter [K01997]
  alr2538: permease protein of branched-chain amino acid ABC transporter [K01998]
  alr2539: ATP-binding protein of branched-chain amino acid ABC transporter [K01995]
  alr2541: ATP-binding protein of branched-chain amino acid ABC transporter [K01996]
  alr3602: probable long-chain-fatty-acid--CoA ligase [K01897; EC 6.2.1.3]
  alr0295: transcriptional regulator [K10914]
  alr0290: similar to s-layer associated multidomain endoglucanase [K01218; EC 3.2.1.78]
  ribD (all0082): riboflavin biosynthesis protein [K11752; EC 3.5.4.26, 1.1.1.193]
  all7166: hypothetical protein [K09936]
  all7167: hypothetical protein [K09936]
  alr0140: periplasmic oligopeptide-binding protein of oligopeptide ABC transporter [K02035]
  alr3762: oligopeptide binding protein of ABC transporter [K02035]
  alr3884: periplasmic oligopeptide-binding protein of oligopeptide ABC transporter [K02035]
  all2012: permease protein of ABC transporter [K02033]
  alr0141: permease protein of oligopeptide ABC transporter [K02033]
  alr4583: permease protein of peptide ABC transporter [K02033]
  all2011: permease protein of ABC transporter [K02034]
  all5003: permease protein of peptide ABC transporter [K02034]
  alr1556: permease protein of ABC transporter [K02034]
  all4778: ABC transporter ATP-binding protein [K02031]
  alr1552: ATP-binding protein of ABC transporter [K02031]
  alr3415: hypothetical protein [K03217]
  alr3543: protease [K14645; EC 3.4.21.-]
  secE (asr5298): secretory protein [K03073]
  asl4181: hypothetical protein [K03075]
  secY (all4197): preprotein translocase SecY subunit [K03076]
  secA (alr4851): preprotein translocase SecA subunit [K03070; EC 7.4.2.8]
  ftsY (all1759): cell division protein [K03110]
  alr1952: signal recognition particle protein [K03106; EC 3.6.5.4]

Name of this pathway: Quorum sensing - Nostoc sp. PCC 7120
KEGG pathway ana02024
Class: Cellular Processes > Cellular community - prokaryotes

Quorum sensing (QS) is a regulatory system that allows bacteria to share information about cell density and adjust gene expression accordingly. All QS bacteria produce and release chemical signal molecules called autoinducers (AIs) that increase in concentration as a function of cell density. The most commonly studied AIs belong to one of the following three categories: acylated homoserine lactones, also referred to as AI-1, used by Gram-negative bacteria; peptide signals, used by Gram-positive bacteria; and AI-2, used by both Gram-negative and Gram-positive bacteria. QS can be divided into at least 4 steps: production of AIs by the bacterial cell; release of AIs, either actively or passively, into the surrounding environment; recognition of AIs by specific receptors; and leading to changes in gene regulation once they exceed a threshold concentration. The processes controlled by QS include virulence, competence, conjugation, antibiotic production, motility, sporulation, and biofilm formation.
